One subsystem of KBase model GCF_000818035.1, a genome-scale metabolic model of Neisseria elongata subsp. glycolytica ATCC 29315: 6 reactions and 5 genes.
The model file names no subsystems; reactions are grouped by the subsystem or pathway that their identifiers have in BiGG, VMH, KEGG or MetaCyc, so a group may be only a fragment of its pathway.

- ATP + Toxopyrimidine <-> ADP + H+ + 4-Amino-5-phosphomethyl-2-methylpyrimidine in the cytosol. ATP:4-amino-5-hydroxymethyl-2-methylpyrimidine 5-phosphotransferase (EC 2.7.1.49), encoded by NELON_RS03540.
- ATP + H+ + 4-Amino-5-phosphomethyl-2-methylpyrimidine <-> ADP + 4-Amino-2-methyl-5-diphosphomethylpyrimidine in the cytosol. ATP:4-amino-2-methyl-5-phosphomethylpyrimidine phosphotransferase (EC 2.7.4.7), encoded by NELON_RS03540.
- 4-Methyl-5--2-phosphoethyl-thiazole + 4-Amino-2-methyl-5-diphosphomethylpyrimidine <-> PPi + Thiamine phosphate in the cytosol. 2-methyl-4-amino-5-hydroxymethylpyrimidine-diphosphate:4-methyl-5-(2-phosphoethyl)-thiazole 2-methyl-4-aminopyridine-5-methenyltransferase (EC 2.5.1.3), encoded by NELON_RS02060.
- ATP + H+ + Thiamine phosphate <-> ADP + TPP in the cytosol. ATP:thiamin-phosphate phosphotransferase (EC 2.7.4.16), encoded by NELON_RS10425.
- Glycine -> 3 H+ + Iminoglycine in the cytosol. glycine oxidase (EC 1.4.3.19), encoded by NELON_RS02065.
- Pyruvate + H+ + Glyceraldehyde3-phosphate -> CO2 + 1-deoxy-D-xylulose5-phosphate in the cytosol. 1-Deoxy-D-xylulose-5-phosphate pyruvate-lyase (carboxylating) (EC 2.2.1.7), encoded by NELON_RS00135.

Genes: NELON_RS02060, NELON_RS03540, NELON_RS02065, NELON_RS00135, NELON_RS10425

Subsystem: Thiamine metabolism